# Metabolic pathways - Melitaea cinxia (Glanville fritillary) (part 8 of 9)
KEGG pathway mcix01100
Organism: Melitaea cinxia (Glanville fritillary) (Eukaryotes > Animals > Insects > Lepidoptera)
Genes are placed on KEGG's reference pathway by orthology. The organism may not use every step.

[Further reactions]
- D-Galactose <=> Galactitol. D-Galactose + NADH + H+ <=> Galactitol + NAD+ (R01093, EC 1.1.1.21). Catalysed by aldehyde reductase: 123666717, 123666749, 123667027, 123667289.
- D-Galactose <=> Galactitol. D-Galactose + NADPH + H+ <=> Galactitol + NADP+ (R01095, EC 1.1.1.21). Catalysed by aldehyde reductase: 123666717, 123666749, 123667027, 123667289.
- Lactose <=> alpha-D-Glucose + D-Galactose. Lactose + H2O <=> alpha-D-Glucose + D-Galactose (R01678, EC 3.2.1.23). Catalysed by beta-galactosidase: 123653822.
- Raffinose <=> Melibiose. Raffinose + H2O <=> Melibiose + D-Fructose (R02410, EC 3.2.1.26). Catalysed by beta-fructofuranosidase: 123669962.
- Stachyose <=> D-Gal alpha 1->6D-Gal alpha 1->6D-Glucose. Stachyose + H2O <=> D-Gal alpha 1->6D-Gal alpha 1->6D-Glucose + D-Fructose (R03635, EC 3.2.1.26). Catalysed by beta-fructofuranosidase: 123669962.
- 1-Alkyl-2-acylglycerol <=> 1-Alkyl-2-acylglycerophosphoethanolamine. CDP-ethanolamine + 1-Alkyl-2-acylglycerol <=> CMP + 1-Alkyl-2-acylglycerophosphoethanolamine (R06364, EC 2.7.8.1). Catalysed by ethanolaminephosphotransferase: 123655946, 123665621; choline/ethanolamine phosphotransferase: bbc.
- sn-Glycerol 3-phosphate <=> Glycerone phosphate. sn-Glycerol 3-phosphate + NAD+ <=> Glycerone phosphate + NADH + H+ (R00842, EC 1.1.1.8). Catalysed by glycerol-3-phosphate dehydrogenase (NAD+): Gpdh1 (123655274).
- sn-Glycerol 3-phosphate <=> Glycerol. ATP + Glycerol <=> ADP + sn-Glycerol 3-phosphate (R00847, EC 2.7.1.30). Catalysed by glycerol kinase: Gk-2 (123653545), Gk2 (123667486), Gk1 (123668384).
- sn-Glycerol 3-phosphate <=> Glycerone phosphate. sn-Glycerol 3-phosphate + FAD <=> Glycerone phosphate + FADH2 (R00848, EC 1.1.5.3). Catalysed by glycerol-3-phosphate dehydrogenase: Gpo1 (123669612).
- Acylglycerone phosphate <=> O-Alkylglycerone phosphate. Acylglycerone phosphate + Long-chain alcohol <=> O-Alkylglycerone phosphate + Long-chain acid anion (R04311, EC 2.5.1.26). Catalysed by alkyldihydroxyacetonephosphate synthase: Agps (123657319).
- 1-Alkyl-2-acetyl-sn-glycerol <=> 2-Acetyl-1-alkyl-sn-glycero-3-phosphocholine. CDP-choline + 1-Alkyl-2-acetyl-sn-glycerol <=> CMP + 2-Acetyl-1-alkyl-sn-glycero-3-phosphocholine (R04321, EC 2.7.8.2). Catalysed by choline/ethanolamine phosphotransferase: bbc.
- 2-Acetyl-1-alkyl-sn-glycero-3-phosphocholine <=> 1-Organyl-2-lyso-sn-glycero-3-phosphocholine. Acetyl-CoA + 1-Organyl-2-lyso-sn-glycero-3-phosphocholine <=> CoA + 2-Acetyl-1-alkyl-sn-glycero-3-phosphocholine (R03437, EC 2.3.1.67). Catalysed by lysophosphatidylcholine acyltransferase / lyso-PAF acetyltransferase: LPCAT (123659615).
- 1-Organyl-2-lyso-sn-glycero-3-phosphocholine <=> 1-Radyl-2-acyl-sn-glycero-3-phosphocholine. Acyl-CoA + 1-Organyl-2-lyso-sn-glycero-3-phosphocholine <=> CoA + 1-Radyl-2-acyl-sn-glycero-3-phosphocholine (R03438, EC 2.3.1.23). Catalysed by lysophosphatidylcholine acyltransferase / lyso-PAF acetyltransferase: LPCAT.
- 1-Organyl-2-lyso-sn-glycero-3-phosphocholine <=> 1-Radyl-2-acyl-sn-glycero-3-phosphocholine. 1-Radyl-2-acyl-sn-glycero-3-phosphocholine + H2O <=> 1-Organyl-2-lyso-sn-glycero-3-phosphocholine + Carboxylate (R07387, EC 3.1.1.4). Catalysed by secretory phospholipase A2: 123658000, GXIVsPLA2, 123663730, 123666818; phospholipase B1, membrane-associated: 123655072; calcium-independent phospholipase A2: iPLA2-VIA.
- 2-Acetyl-1-alkyl-sn-glycero-3-phosphocholine <=> 1-Organyl-2-lyso-sn-glycero-3-phosphocholine. 2-Acetyl-1-alkyl-sn-glycero-3-phosphocholine + H2O <=> 1-Organyl-2-lyso-sn-glycero-3-phosphocholine + Acetate (R04452, EC 3.1.1.47). Catalysed by platelet-activating factor acetylhydrolase IB subunit alpha: 123656721; platelet-activating factor acetylhydrolase IB subunit beta/gamma: Paf-AHalpha (123669523).
- 1,2-Diacyl-sn-glycerol <=> Phosphatidate. ATP + 1,2-Diacyl-sn-glycerol <=> ADP + Phosphatidate (R02240, EC 2.7.1.107). Catalysed by diacylglycerol kinase (ATP): Dgkepsilon (123657339), 123657991, 123662919, Dgk (123667830), rdgA (123670123).
- N-Acetyl-D-glucosamine 6-phosphate <=> D-Glucosamine 6-phosphate. N-Acetyl-D-glucosamine 6-phosphate + H2O <=> D-Glucosamine 6-phosphate + Acetate (R02059, EC 3.5.1.25). Catalysed by N-acetylglucosamine-6-phosphate deacetylase: 123670136.
- cis-4-Hydroxy-D-proline <=> 1-Pyrroline-4-hydroxy-2-carboxylate. cis-4-Hydroxy-D-proline + Oxygen <=> 1-Pyrroline-4-hydroxy-2-carboxylate + Hydrogen peroxide (R04221, EC 1.4.3.3). Catalysed by D-amino-acid oxidase: Daao2.
- 3-(Methylthio)propanoate <=> 1,2-Dihydroxy-5-(methylthio)pent-1-en-3-one. 1,2-Dihydroxy-5-(methylthio)pent-1-en-3-one + Oxygen <=> 3-(Methylthio)propanoate + Formate + CO (R07363, EC 1.13.11.53). Catalysed by 1,2-dihydroxy-3-keto-5-methylthiopentene dioxygenase: Adi1.
- Phytic acid <=> 1-Diphosinositol pentakisphosphate. ATP + Phytic acid <=> ADP + 1-Diphosinositol pentakisphosphate (R05799, EC 2.7.4.24). Catalysed by inositol-hexakisphosphate/diphosphoinositol-pentakisphosphate 1-kinase: l(1)G0196 (123653768).
- 1-Diphosinositol pentakisphosphate <=> 1D-myo-Inositol 1,5-bis(diphosphate) 2,3,4,6-tetrakisphosphate. ATP + 1-Diphosinositol pentakisphosphate <=> ADP + 1D-myo-Inositol 1,5-bis(diphosphate) 2,3,4,6-tetrakisphosphate (R10548, EC 2.7.4.21). Catalysed by inositol-hexakisphosphate 5-kinase: Ip6k (123656433).
- Phytic acid <=> 5-PP-InsP5. ATP + Phytic acid <=> ADP + 5-PP-InsP5 (R09087, EC 2.7.4.21). Catalysed by inositol-hexakisphosphate 5-kinase: Ip6k.
- 5-PP-InsP5 <=> 1D-myo-Inositol 1,5-bis(diphosphate) 2,3,4,6-tetrakisphosphate. ATP + 5-PP-InsP5 <=> ADP + 1D-myo-Inositol 1,5-bis(diphosphate) 2,3,4,6-tetrakisphosphate (R08964, EC 2.7.4.24). Catalysed by inositol-hexakisphosphate/diphosphoinositol-pentakisphosphate 1-kinase: l(1)G0196.
- 1-Acylglycerol <=> 1-Acyl-sn-glycerol 3-phosphate. ATP + 1-Acylglycerol <=> ADP + 1-Acyl-sn-glycerol 3-phosphate (R02757, EC 2.7.1.94). Catalysed by acylglycerol kinase: Mulk (123656099).
- 1-Acylglycerol <=> 1,2-Diacyl-sn-glycerol. Acyl-CoA + 1-Acylglycerol <=> CoA + 1,2-Diacyl-sn-glycerol (R03755, EC 2.3.1.22). Catalysed by 2-acylglycerol O-acyltransferase 2: 123655407.
- 1-Acylglycerol <=> 1,2-Diacyl-sn-glycerol. 2,3-Dehydroacyl-CoA + 1-Acylglycerol <=> CoA + 1,2-Diacyl-sn-glycerol (R03756, EC 2.3.1.22). Catalysed by 2-acylglycerol O-acyltransferase 2: 123655407.
- Globotriaosylceramide <=> Globoside. H2O + Globoside <=> N-Acetyl-D-galactosamine + Globotriaosylceramide (R05963, EC 3.2.1.52). Catalysed by hexosaminidase: Hexo1, Hexo2, 123661357, 123661794.
- GM2 <=> GM1. UDP-D-galactose + GM2 <=> UDP + GM1 (R05941, EC 2.4.1.62). Catalysed by ganglioside galactosyltransferase: 123665532.
- GM2 <=> GM1. GM1 + H2O <=> GM2 + D-Galactose (R06010, EC 3.2.1.23). Catalysed by beta-galactosidase: 123653822.
- GM3 <=> GM2. GM2 + H2O <=> GM3 + N-Acetyl-D-galactosamine (R06004, EC 3.2.1.52). Catalysed by hexosaminidase: Hexo1, Hexo2, 123661357, 123661794.
- GD2 <=> GD1b. UDP-D-galactose + GD2 <=> UDP + GD1b (R05948, EC 2.4.1.62). Catalysed by ganglioside galactosyltransferase: 123665532.
- GT2 <=> GT1c. UDP-D-galactose + GT2 <=> UDP + GT1c (R05953, EC 2.4.1.62). Catalysed by ganglioside galactosyltransferase: 123665532.
- Phosphatidylethanolamine <=> Phosphatidate. Phosphatidylethanolamine + H2O <=> Ethanolamine + Phosphatidate (R02051, EC 3.1.4.4). Catalysed by phospholipase D1/2: Pld; phospholipase D3/4: 123658516.
- CDP-diacylglycerol <=> Phosphatidylglycerophosphate. CDP-diacylglycerol + sn-Glycerol 3-phosphate <=> CMP + Phosphatidylglycerophosphate (R01801, EC 2.7.8.5). Catalysed by CDP-diacylglycerol---glycerol-3-phosphate 3-phosphatidyltransferase: PGS1 (123656946).
- CDP-diacylglycerol + Phosphatidylglycerol <=> Cardiolipin. Phosphatidylglycerol + CDP-diacylglycerol <=> Cardiolipin + CMP (R02030, EC 2.7.8.41). Catalysed by cardiolipin synthase (CMP-forming): CLS (123662071).
- D-Glucose 6-phosphate <=> D-Glucose. ATP + D-Glucose <=> ADP + D-Glucose 6-phosphate (R00299, EC 2.7.1.1). Catalysed by hexokinase: Hex-A, 123666378.
- D-Glucose 6-phosphate <=> D-Glucose. D-Glucose 6-phosphate + H2O <=> D-Glucose + Orthophosphate (R00303, EC 3.1.3.9). Catalysed by glucose-6-phosphatase: G6P.
- D-Glucose 6-phosphate <=> D-Fructose 6-phosphate (R00771, EC 5.3.1.9). Catalysed by glucose-6-phosphate isomerase: Pgi.
- D-Glucose 6-phosphate <=> 1D-myo-Inositol 3-phosphate (R07324, EC 5.5.1.4). Catalysed by myo-inositol-1-phosphate synthase: Inos (123660465).
- D-Ornithine <=> 5-Amino-2-oxopentanoic acid. D-Ornithine + H2O + Oxygen <=> 5-Amino-2-oxopentanoic acid + Ammonia + Hydrogen peroxide (R02457, EC 1.4.3.3). Catalysed by D-amino-acid oxidase: Daao2.
- Lactosylceramide <=> Glucosylceramide. Lactosylceramide + H2O <=> Glucosylceramide + D-Galactose (R03355, EC 3.2.1.23). Catalysed by beta-galactosidase: 123653822.
- GA2 <=> Asialo-GM1. UDP-D-galactose + GA2 <=> UDP + Asialo-GM1 (R05956, EC 2.4.1.62). Catalysed by ganglioside galactosyltransferase: 123665532.
- Lactosylceramide sulfate <=> Gangliotriaosylceramide-II3 sulfate. Gangliotriaosylceramide-II3 sulfate + H2O <=> Lactosylceramide sulfate + N-Acetyl-D-galactosamine (R12963, EC 3.2.1.52). Catalysed by hexosaminidase: Hexo1, Hexo2, 123661357, 123661794.
- Glutathione <=> Cys-Gly. Glutathione + H2O <=> Cys-Gly + L-Glutamate (R00494, EC 3.4.19.13). Catalysed by gamma-glutamyltranspeptidase / glutathione hydrolase: 123655095; gamma-glutamyltranspeptidase / glutathione hydrolase / leukotriene-C4 hydrolase: 123656389, 123656466.
- Cys-Gly <=> Glycine + L-Cysteine. Cys-Gly + H2O <=> L-Cysteine + Glycine (R00899, EC 3.4.11.1, 3.4.11.2). Catalysed by leucyl aminopeptidase: 123658607, Dip-B (123666159); aminopeptidase N: superdeath (123654905), Apn2 (123655030), 123655033, 123665276; cytosol aminopeptidase: S-Lap (123668648).
- Glutathione <=> (5-L-Glutamyl)-L-amino acid. Glutathione + L-Amino acid <=> Cys-Gly + (5-L-Glutamyl)-L-amino acid (R01262, EC 2.3.2.2). Catalysed by gamma-glutamyltranspeptidase / glutathione hydrolase: 123655095; gamma-glutamyltranspeptidase / glutathione hydrolase / leukotriene-C4 hydrolase: 123656389, 123656466.
- (5-L-Glutamyl)-L-amino acid <=> 5-Oxoproline. (5-L-Glutamyl)-L-amino acid <=> 5-Oxoproline + L-Amino acid (R03749, EC 4.3.2.9). Catalysed by gamma-glutamylcyclotransferase: 123657413, 123657424, 123670004.
- Glutathione <=> R-S-Glutathione. RX + Glutathione <=> Halide + R-S-Glutathione (R03522, EC 2.5.1.18). Catalysed by glutathione S-transferase: GSTe3 (123654737), GSTt1 (123656420), gfzf (123657541), GSTd2 (123658093), GSTd1 (123658104), 123658658, GSTe6 (123659185), GSTo2 (123659506), GSTo1 (123659928), 123660190, 123661692, 123661945, 123664643, GSTo3 (123666863); prostaglandin-H2 D-isomerase / glutathione transferase: 123657765, 123660271, 123660277, 123660411, 123660688, 123660689, 123660690.
- R-S-Glutathione <=> R-S-Cysteinylglycine. R-S-Glutathione + H2O <=> R-S-Cysteinylglycine + L-Glutamate (R03916, EC 2.3.2.2). Catalysed by gamma-glutamyltranspeptidase / glutathione hydrolase: 123655095; gamma-glutamyltranspeptidase / glutathione hydrolase / leukotriene-C4 hydrolase: 123656389, 123656466.
- R-S-Cysteinylglycine <=> S-Substituted L-cysteine. R-S-Cysteinylglycine + H2O <=> S-Substituted L-cysteine + Glycine (R04951, EC 3.4.11.1, 3.4.11.2). Catalysed by leucyl aminopeptidase: 123658607, Dip-B; aminopeptidase N: superdeath, Apn2, 123655033, 123665276; cytosol aminopeptidase: S-Lap.
- Glutathione <=> 5-Oxoproline + Cys-Gly. Glutathione <=> Cys-Gly + 5-Oxoproline (R11861, EC 4.3.2.7). Catalysed by glutathione-specific gamma-glutamylcyclotransferase: 123663863, 123663915.
- Glutathione disulfide <=> Glutathione. Hydrogen peroxide + 2 Glutathione <=> Glutathione disulfide + 2 H2O (R00274, EC 1.11.1.9). Catalysed by glutathione peroxidase: Gtpx (123658177).
- Glutathione disulfide <=> Glutathione. Insulin + 2 Glutathione <=> Reduced insulin + Glutathione disulfide (R02824, EC 1.8.4.2). Catalysed by protein-disulfide reductase (glutathione): 123663921.
- Glutathione disulfide <=> Glutathione. Protein dithiol + Glutathione disulfide <=> Protein disulfide + 2 Glutathione (R03915, EC 1.8.4.2). Catalysed by protein-disulfide reductase (glutathione): 123663921.
- Glutathione disulfide <=> Glutathione. 2 Glutathione + ROOH <=> Glutathione disulfide + H2O + ROH (R12578, EC 1.11.1.27). Catalysed by peroxiredoxin 6: Prx6a.
- Dolichyl diphosphate <=> Dolichyl phosphate. Dolichyl diphosphate + H2O <=> Dolichyl phosphate + Orthophosphate (R01004, EC 3.6.1.43). Catalysed by dolichyldiphosphatase: 123669750.
- Peptide <=> L-Proline. Peptide + H2O <=> L-Proline + Peptide (R00135, EC 3.4.11.5). Catalysed by cytosol aminopeptidase: S-Lap.
- Pyridoxal <=> Pyridoxal phosphate. Pyridoxal phosphate + H2O <=> Pyridoxal + Orthophosphate (R00173, EC 3.1.3.74). Catalysed by pyridoxal phosphate phosphatase PHOSPHO2: 123666751.
- L-Asparagine <=> L-Aspartate. L-Asparagine + H2O <=> L-Aspartate + Ammonia (R00485, EC 3.5.1.1). Catalysed by L-asparaginase / beta-aspartyl-peptidase: 123656959.
- L-Asparagine <=> L-Aspartate. ATP + L-Aspartate + L-Glutamine + H2O <=> AMP + Diphosphate + L-Asparagine + L-Glutamate (R00578, EC 6.3.5.4). Catalysed by asparagine synthase (glutamine-hydrolysing): AsnS (123658398), 123658427.
- IDP <=> IMP. IDP + H2O <=> IMP + Orthophosphate (R00961, EC 3.6.1.6). Catalysed by ectonucleoside triphosphate diphosphohydrolase 5/6: NTPase; soluble calcium-activated nucleotidase 1: 123656823.
- ITP <=> IMP. ITP + H2O <=> IMP + Diphosphate (R00720, EC 3.6.1.66). Catalysed by XTP/dITP diphosphohydrolase: 123669114.
- ITP <=> IDP. ATP + IDP <=> ADP + ITP (R00722, EC 2.7.4.6). Catalysed by nucleoside-diphosphate kinase: nmdyn-D7, 123653914, 123660281, awd.
- Ethanol <=> Acetaldehyde. Ethanol + NADP+ <=> Acetaldehyde + NADPH + H+ (R00746, EC 1.1.1.2). Catalysed by alcohol dehydrogenase (NADP+): 123662037, 123662538.
- Ethanol <=> Acetaldehyde. Ethanol + NAD+ <=> Acetaldehyde + NADH + H+ (R00754, EC 1.1.1.1). Catalysed by S-(hydroxymethyl)glutathione dehydrogenase / alcohol dehydrogenase: Fdh.
- D-Sorbitol <=> D-Fructose. D-Sorbitol + NAD+ <=> D-Fructose + NADH + H+ (R00875, EC 1.1.1.14). Catalysed by L-iditol 2-dehydrogenase: 123658793, 123659053.
- P1,P4-Bis(5'-uridyl) tetraphosphate <=> UTP. P1,P4-Bis(5'-uridyl) tetraphosphate + H2O <=> UTP + UMP (R00969, EC 3.6.1.17). Catalysed by bis(5'-nucleosidyl)-tetraphosphatase: Apf.
- Dolichyl phosphate D-mannose <=> GDP-mannose + Dolichyl phosphate. GDP-mannose + Dolichyl phosphate <=> GDP + Dolichyl phosphate D-mannose (R01009, EC 2.4.1.83). Catalysed by dolichol-phosphate mannosyltransferase: Dpm1 (123665499); dolichol-phosphate mannosyltransferase subunit 3: Dpm3 (123658867).
- D-Ribose <=> D-Ribose 5-phosphate. ATP + D-Ribose <=> ADP + D-Ribose 5-phosphate (R01051, EC 2.7.1.15). Catalysed by ribokinase: 123661010.
- ADP-ribose <=> D-Ribose 5-phosphate. ADP-ribose + H2O <=> AMP + D-Ribose 5-phosphate (R01054, EC 3.6.1.13). Catalysed by ADP-ribose diphosphatase: 123656756.
- Histamine <=> L-Histidine. L-Histidine <=> Histamine + CO2 (R01167, EC 4.1.1.22). Catalysed by histidine decarboxylase: Hdc (123667747).
- P1,P4-Bis(5'-guanosyl) tetraphosphate <=> GTP. P1,P4-Bis(5'-guanosyl) tetraphosphate + H2O <=> GTP + GMP (R01232, EC 3.6.1.17). Catalysed by bis(5'-nucleosidyl)-tetraphosphatase: Apf.
- 2-Oxosuccinamate <=> Oxaloacetate. 2-Oxosuccinamate + H2O <=> Oxaloacetate + Ammonia (R00348, EC 3.5.1.3). Catalysed by omega-amidase: 123658934, 123659009.
- Acyl-[acyl-carrier protein] <=> trans-2,3-Dehydroacyl-[acyl-carrier protein]. Acyl-[acyl-carrier protein] + NADP+ <=> trans-2,3-Dehydroacyl-[acyl-carrier protein] + NADPH + H+ (R01404, EC 1.3.1.-). Catalysed by fatty acid synthase, animal type: FASN1, 123663274, 123663275, 123663277, 123663278, FASN3, 123663600, 123663604, 123663605, 123663607; mitochondrial enoyl-[acyl-carrier protein] reductase / trans-2-enoyl-CoA reductase: 123660273.
- D-Xylose <=> D-Xylonolactone. D-Xylose + NADP+ <=> D-Xylonolactone + NADPH + H+ (R01430, EC 1.1.1.179). Catalysed by dihydrodiol dehydrogenase / D-xylose 1-dehydrogenase (NADP): 123657672, 123669943.
- D-Xylose <=> Xylitol. Xylitol + NADP+ <=> D-Xylose + NADPH + H+ (R01431, EC 1.1.1.21). Catalysed by aldehyde reductase: 123666717, 123666749, 123667027, 123667289.
- D-Xylose <=> D-Xylulose (R01432, EC 5.3.1.5). Catalysed by xylose isomerase: 123659440.
- Deoxycytidine <=> dCMP. dCMP + H2O <=> Deoxycytidine + Orthophosphate (R01664, EC 3.1.3.5, 3.1.3.89). Catalysed by 5'-nucleotidase: Nt5b, 123665345; 5'-deoxynucleotidase: 123669854.
- Deoxycytidine <=> dCMP. ATP + Deoxycytidine <=> ADP + dCMP (R01666, EC 2.7.1.145). Catalysed by deoxynucleoside kinase: 123655306, 123657209.
- Pyridoxal <=> Pyridoxamine. Pyridoxamine + H2O + Oxygen <=> Pyridoxal + Ammonia + Hydrogen peroxide (R01710, EC 1.4.3.5). Catalysed by pyridoxamine 5'-phosphate oxidase: Pnpo.
- Pyridoxal <=> Pyridoxine. Pyridoxine + Oxygen <=> Pyridoxal + Hydrogen peroxide (R01711, EC 1.4.3.5). Catalysed by pyridoxamine 5'-phosphate oxidase: Pnpo.
- (R)-S-Lactoylglutathione <=> (R)-Lactate. (R)-S-Lactoylglutathione + H2O <=> Glutathione + (R)-Lactate (R01736, EC 3.1.2.6). Catalysed by hydroxyacylglutathione hydrolase: tzn (123656865).
- D-Sorbitol <=> alpha-D-Glucose. D-Sorbitol + NADP+ <=> alpha-D-Glucose + NADPH + H+ (R01787, EC 1.1.1.21). Catalysed by aldehyde reductase: 123666717, 123666749, 123667027, 123667289.
- Sedoheptulose <=> Sedoheptulose 7-phosphate. ATP + Sedoheptulose <=> ADP + Sedoheptulose 7-phosphate (R01844, EC 2.7.1.14). Catalysed by sedoheptulokinase: 123660294.
- D-Glucosamine <=> D-Glucosamine 6-phosphate. ATP + D-Glucosamine <=> ADP + D-Glucosamine 6-phosphate (R01961, EC 2.7.1.1). Catalysed by hexokinase: Hex-A, 123666378.
- Imidazole-4-acetaldehyde <=> Imidazole-4-acetate. Imidazole-4-acetaldehyde + NAD+ + H2O <=> Imidazole-4-acetate + NADH + H+ (R04065, EC 1.2.1.3). Catalysed by aldehyde dehydrogenase (NAD+): 123655505, 123655506, 123655507, Aldh; aldehyde dehydrogenase family 7 member A1: Aldh7A1.
- Methylimidazole acetaldehyde <=> Methylimidazoleacetic acid. Methylimidazole acetaldehyde + NAD+ + H2O <=> Methylimidazoleacetic acid + NADH + H+ (R04996, EC 1.2.1.5). Catalysed by aldehyde dehydrogenase (NAD(P)+): Aldh-III.
- 5alpha-Pregnane-3,20-dione <=> Progesterone. 5alpha-Pregnane-3,20-dione + NADP+ <=> Progesterone + NADPH + H+ (R02208, EC 1.3.1.22). Catalysed by 3-oxo-5-alpha-steroid 4-dehydrogenase 3 / polyprenol reductase: 123669966.
- Arachidonate <=> Phosphatidylcholine. Phosphatidylcholine + H2O <=> 1-Acyl-sn-glycero-3-phosphocholine + Arachidonate (R01317, EC 3.1.1.4). Catalysed by secretory phospholipase A2: 123658000, GXIVsPLA2, 123663730, 123666818; phospholipase B1, membrane-associated: 123655072; calcium-independent phospholipase A2: iPLA2-VIA.
- Prostaglandin D2 <=> Prostaglandin H2. Prostaglandin H2 <=> Prostaglandin D2 (R02266, EC 5.3.99.2). Catalysed by prostaglandin-H2 D-isomerase / glutathione transferase: 123657765, 123660271, 123660277, 123660411, 123660688, 123660689, 123660690.
- Nicotinamide-beta-riboside <=> Nicotinamide. Nicotinamide-beta-riboside + Orthophosphate <=> Nicotinamide + alpha-D-Ribose 1-phosphate (R02294, EC 2.4.2.1). Catalysed by purine-nucleoside phosphorylase: 123659915.
- Nicotinamide-beta-riboside <=> Nicotinamide D-ribonucleotide. Nicotinamide D-ribonucleotide + H2O <=> Nicotinamide-beta-riboside + Orthophosphate (R02323, EC 3.1.3.5). Catalysed by 5'-nucleotidase: Nt5b, 123665345.
- Nicotinamide D-ribonucleotide <=> NAD+. ATP + Nicotinamide D-ribonucleotide <=> Diphosphate + NAD+ (R00137, EC 2.7.7.1, 2.7.7.18). Catalysed by nicotinamide mononucleotide adenylyltransferase: Nmnat.
- Nicotinamide-beta-riboside <=> Nicotinamide D-ribonucleotide. ATP + Nicotinamide-beta-riboside <=> ADP + Nicotinamide D-ribonucleotide (R02324, EC 2.7.1.22). Catalysed by nicotinamide/nicotinate riboside kinase: 123664678.
- Bilirubin <=> Bilirubin beta-diglucuronide. 2 UDP-glucuronate + Bilirubin <=> 2 UDP + Bilirubin beta-diglucuronide (R02389, EC 2.4.1.17). Catalysed by glucuronosyltransferase: 123653457, 123653869, 123655721, 123655726, 123655789, UGT39C1, UGT39B1, UGT44A1, 123661169, 123661745, UGT47A1, Ugt2, 123664229, 123664230, 123664433, 123664451, 123664452, 123664453, 123664455, 123664456, 123664459, 123664461, 123664526, 123664528, 123664529, 123664595, 123664600, 123664603, 123664604, 123664667, 123664669, 123664703, 123664748, 123666767, 123666875.
- Bilirubin <=> Biliverdin. Bilirubin + NAD+ <=> Biliverdin + NADH + H+ (R02391, EC 1.3.1.24). Catalysed by biliverdin reductase / flavin reductase: 123662021.
- Bilirubin <=> Biliverdin. Bilirubin + NADP+ <=> Biliverdin + NADPH + H+ (R02393, EC 1.3.1.24). Catalysed by biliverdin reductase / flavin reductase: 123662021.
- Cysteamine <=> Hypotaurine. Cysteamine + Oxygen <=> Hypotaurine (R02467, EC 1.13.11.19). Catalysed by cysteamine dioxygenase: 123665073.
- Deoxycytidine <=> Deoxyuridine. Deoxycytidine + H2O <=> Deoxyuridine + Ammonia (R02485, EC 3.5.4.5). Catalysed by cytidine deaminase: 123660385.
- Deoxyuridine <=> dUMP. ATP + Deoxyuridine <=> ADP + dUMP (R02099, EC 2.7.1.145). Catalysed by deoxynucleoside kinase: 123655306, 123657209.
- Deoxyuridine <=> dUMP. dUMP + H2O <=> Deoxyuridine + Orthophosphate (R02102, EC 3.1.3.5, 3.1.3.89). Catalysed by 5'-nucleotidase: Nt5b, 123665345; 5'-deoxynucleotidase: 123669854.
- Deoxyuridine <=> Uracil. Deoxyuridine + Orthophosphate <=> Uracil + 2-Deoxy-D-ribose 1-phosphate (R02484, EC 2.4.2.3, 2.4.2.1). Catalysed by uridine phosphorylase: 123656000, 123664519; purine-nucleoside phosphorylase: 123659915.
- Cinnamoyl-CoA <=> trans-Cinnamate. ATP + trans-Cinnamate + CoA <=> AMP + Diphosphate + Cinnamoyl-CoA (R02255, EC 6.2.1.12). Catalysed by 4-coumarate--CoA ligase: pdgy, 123663502, 123663751, 123667010.
- (R)-Lactaldehyde <=> Methylglyoxal. (R)-Lactaldehyde + NAD+ <=> Methylglyoxal + NADH + H+ (R02527, EC 1.1.1.79). Catalysed by glyoxylate/hydroxypyruvate reductase: 123660249.
- (R)-S-Lactoylglutathione <=> Methylglyoxal. (R)-S-Lactoylglutathione <=> Glutathione + Methylglyoxal (R02530, EC 4.4.1.5). Catalysed by lactoylglutathione lyase: Glo1 (123667638).
- Prostaglandin F2alpha <=> Prostaglandin E2. Prostaglandin F2alpha + NADP+ <=> Prostaglandin E2 + NADPH + H+ (R02581, EC 1.1.1.184, 1.1.1.189). Catalysed by carbonyl reductase 1: 123653837, 123665344, 123666602, 123666603, 123666605, 123666606, 123666607, 123666608, 123666644, 123668696, 123668707, 123669182.
- Prostaglandin E2 <=> Prostaglandin H2. Prostaglandin H2 <=> Prostaglandin E2 (R02265, EC 5.3.99.3). Catalysed by microsomal prostaglandin-E synthase 2: Su(P) (123668936); cytosolic prostaglandin-E synthase: 123657898, 123664820.
- N-Trimethyl-2-aminoethylphosphonate <=> CMP-N-trimethyl-2-aminoethylphosphonate. CTP + N-Trimethyl-2-aminoethylphosphonate <=> Diphosphate + CMP-N-trimethyl-2-aminoethylphosphonate (R02590, EC 2.7.7.15). Catalysed by choline-phosphate cytidylyltransferase: 123663555.
- CMP-N-trimethyl-2-aminoethylphosphonate <=> Diacylglyceryl-N-trimethyl-2-aminoethylphosphonate. CMP-N-trimethyl-2-aminoethylphosphonate + 1,2-Diacyl-sn-glycerol <=> CMP + Diacylglyceryl-N-trimethyl-2-aminoethylphosphonate (R04922, EC 2.7.8.2). Catalysed by choline/ethanolamine phosphotransferase: bbc.
- beta-D-Fructose 2,6-bisphosphate <=> beta-D-Fructose 6-phosphate. beta-D-Fructose 2,6-bisphosphate + H2O <=> beta-D-Fructose 6-phosphate + Orthophosphate (R02731, EC 3.1.3.46). Catalysed by 6-phosphofructo-2-kinase / fructose-2,6-biphosphatase 3: Pfrx (123660407).
- beta-D-Fructose 6-phosphate <=> alpha-D-Glucose 6-phosphate. alpha-D-Glucose 6-phosphate <=> beta-D-Fructose 6-phosphate (R02740, EC 5.3.1.9). Catalysed by glucose-6-phosphate isomerase: Pgi.
- 2-Deoxy-D-ribose 1-phosphate <=> 2-Deoxy-D-ribose 5-phosphate (R02749, EC 5.4.2.7). Catalysed by phosphoglucomutase / phosphopentomutase: Pgm2a.
- 2-Deoxy-D-ribose 5-phosphate <=> D-Glyceraldehyde 3-phosphate. 2-Deoxy-D-ribose 5-phosphate <=> D-Glyceraldehyde 3-phosphate + Acetaldehyde (R01066, EC 4.1.2.4). Catalysed by deoxyribose-phosphate aldolase: Dera (123654648).
- 2-Deoxy-D-ribose 5-phosphate <=> Deoxyribose. 2-Deoxy-D-ribose 5-phosphate + ADP <=> Deoxyribose + ATP (R02750, EC 2.7.1.15). Catalysed by ribokinase: 123661010.
- (3R)-3-Hydroxyacyl-[acyl-carrier protein] <=> trans-2,3-Dehydroacyl-[acyl-carrier protein]. (3R)-3-Hydroxyacyl-[acyl-carrier protein] <=> trans-2,3-Dehydroacyl-[acyl-carrier protein] + H2O (R10208, EC 4.2.1.-). Catalysed by 3-hydroxyacyl-thioester dehydratase, animal type: 123659263.
- P1,P4-Bis(5'-xanthosyl) tetraphosphate <=> XTP. P1,P4-Bis(5'-xanthosyl) tetraphosphate + H2O <=> XTP + Xanthosine 5'-phosphate (R02805, EC 3.6.1.17). Catalysed by bis(5'-nucleosidyl)-tetraphosphatase: Apf.
- XTP <=> Xanthosine 5'-phosphate. XTP + H2O <=> Xanthosine 5'-phosphate + Diphosphate (R02720, EC 3.6.1.66). Catalysed by XTP/dITP diphosphohydrolase: 123669114.
- Pantetheine <=> Pantetheine 4'-phosphate. ATP + Pantetheine <=> ADP + Pantetheine 4'-phosphate (R02971, EC 2.7.1.33). Catalysed by type II pantothenate kinase: 123664171, fbl.
- Leukotriene B4 <=> Leukotriene A4. Leukotriene A4 + H2O <=> Leukotriene B4 (R03057, EC 3.3.2.6). Catalysed by leukotriene-A4 hydrolase: 123661353.
- 3-Mercaptolactate <=> Mercaptopyruvate. 3-Mercaptolactate + NAD+ <=> Mercaptopyruvate + NADH + H+ (R03104, EC 1.1.1.27). Catalysed by L-lactate dehydrogenase: Ldh.
- 4-Trimethylammoniobutanal <=> 4-Trimethylammoniobutanoate. 4-Trimethylammoniobutanal + NAD+ + H2O <=> 4-Trimethylammoniobutanoate + NADH + H+ (R03283, EC 1.2.1.3). Catalysed by aldehyde dehydrogenase (NAD+): 123655505, 123655506, 123655507, Aldh; aldehyde dehydrogenase family 7 member A1: Aldh7A1.
- 4-Trimethylammoniobutanoate <=> Carnitine. 4-Trimethylammoniobutanoate + 2-Oxoglutarate + Oxygen <=> Carnitine + Succinate + CO2 (R02397, EC 1.14.11.1). Catalysed by gamma-butyrobetaine dioxygenase: 123654700, Tmlh (123670417).
- Protein lysine <=> Procollagen 5-hydroxy-L-lysine. Protein lysine + 2-Oxoglutarate + Oxygen <=> Procollagen 5-hydroxy-L-lysine + Succinate + CO2 (R03376, EC 1.14.11.4). Catalysed by procollagen-lysine,2-oxoglutarate 5-dioxygenase, invertebrate: Plod (123668374).
- Procollagen 5-hydroxy-L-lysine <=> 5-(D-Galactosyloxy)-L-lysine-procollagen. UDP-alpha-D-galactose + Procollagen 5-hydroxy-L-lysine <=> UDP + 5-(D-Galactosyloxy)-L-lysine-procollagen (R03380, EC 2.4.1.50). Catalysed by collagen beta-1,O-galactosyltransferase: Cap-d3 (123668927).
- L-Hydroxylysine <=> 5-Phosphooxy-L-lysine. GTP + L-Hydroxylysine <=> GDP + 5-Phosphooxy-L-lysine (R03378, EC 2.7.1.81). Catalysed by hydroxylysine kinase: 123664501.
- 1-(1-Alkenyl)-sn-glycero-3-phosphoethanolamine <=> sn-Glycero-3-phosphoethanolamine. 1-(1-Alkenyl)-sn-glycero-3-phosphoethanolamine + H2O <=> Aldehyde + sn-Glycero-3-phosphoethanolamine (R03415, EC 3.3.2.2). Catalysed by alkenylglycerophosphocholine hydrolase: 123662854.
- 1D-myo-Inositol 3,4,5,6-tetrakisphosphate <=> 1D-myo-Inositol 1,3,4,5,6-pentakisphosphate. ATP + 1D-myo-Inositol 3,4,5,6-tetrakisphosphate <=> ADP + 1D-myo-Inositol 1,3,4,5,6-pentakisphosphate (R03479, EC 2.7.1.134). Catalysed by inositol-1,3,4-trisphosphate 5/6-kinase / inositol-tetrakisphosphate 1-kinase: 123661248.
- Phylloquinone <=> Vitamin K1 epoxide. Phylloquinone + Oxidized dithiothreitol + H2O <=> Vitamin K1 epoxide + Dithiothreitol (R03511, EC 1.17.4.4). Catalysed by vitamin-K-epoxide reductase (warfarin-sensitive): Vkor (123656458).
- Vitamin K1 epoxide <=> Phylloquinol. Gla protein + Vitamin K1 epoxide + H2O <=> Gla protein precursor + Phylloquinol + CO2 + Oxygen (R05144, EC 4.1.1.90). Catalysed by vitamin K-dependent gamma-carboxylase: 123654482.
- 2-Hydroxyglutarate <=> 2-Oxoglutarate. 2-Hydroxyglutarate + FAD <=> 2-Oxoglutarate + FADH2 (R03534, EC 1.1.99.2). Catalysed by 2-hydroxyglutarate dehydrogenase: L2HGDH (123655576).
- Carbamate <=> Carbamoyl phosphate. ATP + Carbamate <=> ADP + Carbamoyl phosphate (R01395, EC 6.3.5.5). Catalysed by carbamoyl-phosphate synthase / aspartate carbamoyltransferase / dihydroorotase: rudimentary.
- Hydrogen selenide <=> Selenophosphoric acid. ATP + Hydrogen selenide + H2O <=> AMP + Selenophosphoric acid + Orthophosphate (R03595, EC 2.7.9.3). Catalysed by selenide, water dikinase: Sps1 (123661354).
- Linoleate <=> Phosphatidylcholine. Phosphatidylcholine + H2O <=> 1-Acyl-sn-glycero-3-phosphocholine + Linoleate (R07064, EC 3.1.1.4). Catalysed by secretory phospholipase A2: 123658000, GXIVsPLA2, 123663730, 123666818; phospholipase B1, membrane-associated: 123655072; calcium-independent phospholipase A2: iPLA2-VIA.
- Glutaminyl-tRNA <=> L-Glutamine. ATP + L-Glutamine + tRNA(Gln) <=> AMP + Diphosphate + Glutaminyl-tRNA (R03652, EC 6.1.1.18). Catalysed by glutaminyl-tRNA synthetase: GlnRS (123670153).
- L-Dopachrome <=> 5,6-Dihydroxyindole-2-carboxylate (R03673, EC 5.3.3.12). Catalysed by dopachrome tautomerase: Y-fa (123662436), Y-fb (123666168).
- 5,6-Dihydroxyindole <=> Indole-5,6-quinone. 2 5,6-Dihydroxyindole + Oxygen <=> 2 Indole-5,6-quinone + 2 H2O (R04884, EC 1.14.18.1). Catalysed by tyrosinase: PPO2, PPO1.
- 2-Dehydro-3-deoxy-L-fuconate <=> L-Fuconate. L-Fuconate <=> 2-Dehydro-3-deoxy-L-fuconate + H2O (R03688, EC 4.2.1.68). Catalysed by L-fuconate dehydratase: 123657376.
- Tryparedoxin <=> Tryparedoxin disulfide. 2'-Deoxyribonucleoside diphosphate + Tryparedoxin disulfide + H2O <=> Ribonucleoside diphosphate + Tryparedoxin (R08363, EC 1.17.4.1). Catalysed by ribonucleoside-diphosphate reductase subunit M1: RnrL; ribonucleoside-diphosphate reductase subunit M2: RnrS.
- Protein lysine <=> Protein N6-methyl-L-lysine. Protein lysine + S-Adenosyl-L-methionine <=> Protein N6-methyl-L-lysine + S-Adenosyl-L-homocysteine (R03875, EC 2.1.1.354, 2.1.1.355, 2.1.1.356, 2.1.1.357, 2.1.1.360, 2.1.1.361, 2.1.1.367). Catalysed by [histone H3]-lysine9 N-methyltransferase (ecotropic virus integration site 1 protein): 123660548; [histone H3]-lysine4 N-trimethyltransferase ASH1L: ash1 (123658894); [histone H3]-lysine4 N-trimethyltransferase MLL1: trx (123663895); [histone H3]-lysine4 N-trimethyltransferase MLL3: 123655110; [histone H3]-lysine9 N-trimethyltransferase SUV39H: Eif2g (123658743); [histone H3]-lysine4 N-trimethyltransferase SETD1: Set1 (123663434); [histone H3]-lysine4/36 N-trimethyltransferase SMYD: Smyd3 (123666138); [histone H3]-lysine79 N-trimethyltransferase: gpp (123656135); [histone H4]-lysine20 N-methyltransferase SETD8: Set8 (123663426); [histone H3]-lysine27 N-trimethyltransferase EZH2: E(z) (123659464); [histone H3]-lysine36 N-dimethyltransferase SETMAR: 123653341, 123653775, 123655826, 123659376, 123659897, 123660183, 123660995, 123662445, 123665526, 123666948, 123667239, 123667451, 123668413.
